A KEGG organism pathway
Organism: Mycoplasma haemofelis Ohio2 (Prokaryotes > Bacteria > Mycoplasmatota > Mycoplasma)
Derived from the reference map by orthology, which does not show that the pathway is active here.
Only part of this genome's gene assignments is listed here.

Reaction sequence 1 (genes listed for only part of it):
1. D-Mannose => D-Mannose 6-phosphate. Reaction R01326.
2. D-Mannose 6-phosphate <=> D-Mannose 1-phosphate (R01818, EC 5.4.2.8). Catalysed by phosphomannomutase: cpsG (MHF_1602).
3. D-Mannose 1-phosphate => GDP-mannose. GTP + D-Mannose 1-phosphate <=> Diphosphate + GDP-mannose (R00885, EC 2.7.7.13). Catalysed by mannose-1-phosphate guanylyltransferase: MHF_0935.

Further reactions:
- D-Fructose 6-phosphate => D-Fructose 1,6-bisphosphate. ATP + D-Fructose 6-phosphate <=> ADP + D-Fructose 1,6-bisphosphate (R00756, EC 2.7.1.11). Catalysed by 6-phosphofructokinase 1: pfkA (MHF_1544).
- D-Fructose 1,6-bisphosphate <=> D-Glyceraldehyde 3-phosphate. D-Fructose 1,6-bisphosphate <=> Glycerone phosphate + D-Glyceraldehyde 3-phosphate (R01068, EC 4.1.2.13). Catalysed by fructose-bisphosphate aldolase, class II: fba (MHF_0052).
- D-Glyceraldehyde 3-phosphate <=> Glycerone phosphate (R01015, EC 5.3.1.1). Catalysed by triosephosphate isomerase (TIM): tpiA (MHF_1593).
- D-Fructose 1-phosphate <=> Glycerone phosphate + D-Glyceraldehyde (R02568, EC 4.1.2.13). Catalysed by fructose-bisphosphate aldolase, class II: fba.

The pathway described above: Fructose and mannose metabolism - Mycoplasma haemofelis Ohio2
KEGG pathway mhf00051
Class: Metabolism > Carbohydrate metabolism
